Pathway: Nucleotide metabolism - Falco rusticolus (gyrfalcon)
KEGG pathway frs01232
Organism: Falco rusticolus (gyrfalcon) (Eukaryotes > Animals > Birds > Falconiformes)
The steps and any description are KEGG's general ones. This genome's genes are matched to them by orthology.
Only part of this genome's gene assignments is listed here.
Class: Pathway map

Adenine ribonucleotide biosynthesis, IMP => ADP,ATP (module M00049, complete in this genome)
1. IMP => N6-(1,2-Dicarboxyethyl)-AMP. GTP + IMP + L-Aspartate <=> GDP + Orthophosphate + N6-(1,2-Dicarboxyethyl)-AMP (R01135, EC 6.3.4.4). Catalysed by adenylosuccinate synthase: ADSS2 (119149831), ADSS1 (119151445).
2. N6-(1,2-Dicarboxyethyl)-AMP => AMP. N6-(1,2-Dicarboxyethyl)-AMP <=> Fumarate + AMP (R01083, EC 4.3.2.2). Catalysed by adenylosuccinate lyase: ADSL (119148741).
3. AMP <=> ADP. ATP + AMP <=> 2 ADP (R00127, EC 2.7.4.3). Catalysed by adenylate kinase: AK6 (119141052). Alternatively: Nucleoside triphosphate + AMP <=> NDP + ADP (R00333, EC 2.7.4.10). Catalysed by nucleoside-triphosphate--adenylate kinase: AK3 (119141364).
4. ADP <=> ATP. Reaction R00331.

Adenine ribonucleotide degradation, AMP => Urate (module M00958, partly present)
1. AMP => IMP. Reaction R00181.
2. IMP => Inosine. IMP + H2O <=> Inosine + Orthophosphate (R01126, EC 3.1.3.5). Catalysed by 5'-nucleotidase: NT5C1A (119145231), NT5M (119146264), 119150118, NT5C2 (119153772), 119154909, NT5C (119157200).
3. From the substrate of step 1: AMP => Adenosine. AMP + H2O <=> Adenosine + Orthophosphate (R00183, EC 3.1.3.5). Catalysed by 5'-nucleotidase: NT5C1A, NT5M, 119150118, NT5C2, 119154909, NT5C.
4. Adenosine => Inosine. Adenosine + H2O <=> Inosine + Ammonia (R01560, EC 3.5.4.4). Catalysed by adenosine deaminase: ADA (119154595).
5. Inosine <=> Hypoxanthine. Reaction R01863.
6. Hypoxanthine => Xanthine. Hypoxanthine + NAD+ + H2O <=> Xanthine + NADH + H+ (R01768, EC 1.17.1.4). Catalysed by xanthine dehydrogenase/oxidase: XDH (119155969). Alternatively: Hypoxanthine + Oxygen + H2O <=> Xanthine + Hydrogen peroxide (R01769, EC 1.17.3.2). Catalysed by xanthine dehydrogenase/oxidase: XDH.
7. Xanthine => Urate. Xanthine + NAD+ + H2O <=> Urate + NADH + H+ (R02103, EC 1.17.1.4). Catalysed by xanthine dehydrogenase/oxidase: XDH. Alternatively: Xanthine + H2O + Oxygen <=> Urate + Hydrogen peroxide (R02107, EC 1.17.3.2). Catalysed by xanthine dehydrogenase/oxidase: XDH.

Deoxyribonucleotide biosynthesis, ADP/GDP/CDP/UDP => dATP/dGTP/dCTP/dUTP (module M00053, partly present)
1. ADP => dADP. dADP + Thioredoxin disulfide + H2O <=> Thioredoxin + ADP (R02017, EC 1.17.4.1). Catalysed by ribonucleoside-diphosphate reductase subunit M1: RRM1 (119143279); ribonucleoside-diphosphate reductase subunit M2: RRM2B (119144442), RRM2 (119150186).
2. dADP <=> dATP. Reaction R01137.
3. New starting compound: GDP => dGDP. dGDP + Thioredoxin disulfide + H2O <=> GDP + Thioredoxin (R02019, EC 1.17.4.1). Catalysed by ribonucleoside-diphosphate reductase subunit M1: RRM1; ribonucleoside-diphosphate reductase subunit M2: RRM2B, RRM2.
4. dGDP <=> dGTP. Reaction R01857.
5. New starting compound: CDP => dCDP. dCDP + Thioredoxin disulfide + H2O <=> Thioredoxin + CDP (R02024, EC 1.17.4.1). Catalysed by ribonucleoside-diphosphate reductase subunit M1: RRM1; ribonucleoside-diphosphate reductase subunit M2: RRM2B, RRM2.
6. dCDP <=> dCTP. Reaction R02326.
7. New starting compound: UDP <=> dUDP. dUDP + Thioredoxin disulfide + H2O <=> Thioredoxin + UDP (R02018, EC 1.17.4.1). Catalysed by ribonucleoside-diphosphate reductase subunit M1: RRM1; ribonucleoside-diphosphate reductase subunit M2: RRM2B, RRM2.
8. dUDP <=> dUTP. Reaction R02331.

Pyrimidine ribonucleotide biosynthesis, UMP => UDP/UTP,CDP/CTP (module M00052, partly present)
1. UMP <=> UDP. ATP + UMP <=> ADP + UDP (R00158, EC 2.7.4.14). Catalysed by UMP-CMP kinase: CMPK1 (119155323).
2. UDP <=> UTP. Reaction R00156.
3. UTP => CTP. ATP + UTP + Ammonia <=> ADP + Orthophosphate + CTP (R00571, EC 6.3.4.2). Catalysed by CTP synthase: CTPS2 (119143235), CTPS1 (119144730). Alternatively: ATP + UTP + L-Glutamine + H2O <=> ADP + Orthophosphate + CTP + L-Glutamate (R00573, EC 6.3.4.2). Catalysed by CTP synthase: CTPS2, CTPS1.
4. CTP <=> CDP. Reaction R00570.

Pyrimidine deoxyribonucleotide biosynthesis, UDP => dTTP (module M00938, partly present)
1. UDP <=> dUDP. Reaction R02018 (RRM1, RRM2B, RRM2), as in step 7 of module M00053.
2. dUDP <=> dUTP. Reaction R02331.
3. dUTP => dUMP. dUTP + H2O <=> dUMP + Diphosphate (R02100, EC 3.6.1.23). Catalysed by dUTP diphosphatase: DUT (119151400).
4. dUMP => dTMP. Reaction R02101 or R06613.
5. dTMP => dTDP. ATP + dTMP <=> ADP + dTDP (R02094, EC 2.7.4.9). Catalysed by dTMP kinase: DTYMK (119156614).
6. dTDP <=> dTTP. Reaction R02093.

Guanine ribonucleotide degradation, GMP => Urate (module M00959, partly present)
1. GMP => Guanosine. GMP + H2O <=> Guanosine + Orthophosphate (R01227, EC 3.1.3.5). Catalysed by 5'-nucleotidase: NT5C1A, NT5M, 119150118, NT5C2, 119154909, NT5C.
2. Guanosine <=> Guanine. Reaction R02147.
3. Guanine => Xanthine. Guanine + H2O <=> Xanthine + Ammonia (R01676, EC 3.5.4.3). Catalysed by guanine deaminase: GDA (119141438).
4. Xanthine => Urate. Reaction R02103 (XDH), as in step 7 of module M00958. Alternatively: Reaction R02107 (XDH), as in step 7 of module M00958.

Further reactions
Xanthosine 5'-phosphate => GMP. ATP + Xanthosine 5'-phosphate + Ammonia <=> AMP + Diphosphate + GMP (R01230, EC 6.3.5.2). Catalysed by GMP synthase (glutamine-hydrolysing): GMPS (119156903).
Xanthosine 5'-phosphate => GMP. ATP + Xanthosine 5'-phosphate + L-Glutamine + H2O <=> AMP + Diphosphate + GMP + L-Glutamate (R01231, EC 6.3.5.2). Catalysed by GMP synthase (glutamine-hydrolysing): GMPS.
ADP => AMP. ADP + H2O <=> AMP + Orthophosphate (R00122, EC 3.6.1.5). Catalysed by apyrase: ENTPD3 (119147664), ENTPD1 (119153366), 119153605, 119154161.
Adenine <=> AMP. AMP + Diphosphate <=> Adenine + 5-Phospho-alpha-D-ribose 1-diphosphate (R00190, EC 2.4.2.7). Catalysed by adenine phosphoribosyltransferase: APRT (119157626).
Hypoxanthine => IMP. IMP + Diphosphate <=> Hypoxanthine + 5-Phospho-alpha-D-ribose 1-diphosphate (R01132, EC 2.4.2.8). Catalysed by hypoxanthine phosphoribosyltransferase: HPRT1 (119157377), 119158056.
GDP => GMP. GDP + H2O <=> GMP + Orthophosphate (R00328, EC 3.6.1.5, 3.6.1.6). Catalysed by apyrase: ENTPD3, ENTPD1, 119153605, 119154161; ectonucleoside triphosphate diphosphohydrolase 5/6: ENTPD5 (119151001), ENTPD6 (119156135); soluble calcium-activated nucleotidase 1: CANT1 (119155059); ectonucleoside triphosphate diphosphohydrolase 4: ENTPD4 (119140303).
GMP => IMP. IMP + Ammonia + NADP+ <=> GMP + NADPH + H+ (R01134, EC 1.7.1.7). Catalysed by GMP reductase: GMPR (119144771).
Deoxyguanosine => dGMP. ATP + Deoxyguanosine <=> ADP + dGMP (R01967, EC 2.7.1.113). Catalysed by deoxycitidine/deoxyadenosine/deoxyguanosine kinase: DCK (119150095), 119152248.
dGMP => Deoxyguanosine. dGMP + H2O <=> Deoxyguanosine + Orthophosphate (R01968, EC 3.1.3.5, 3.1.3.89). Catalysed by 5'-nucleotidase: NT5C1A, NT5M, 119150118, NT5C2, 119154909, NT5C; 5'-deoxynucleotidase: HDDC2 (119149952).
Guanine => GMP. GMP + Diphosphate <=> Guanine + 5-Phospho-alpha-D-ribose 1-diphosphate (R01229, EC 2.4.2.8). Catalysed by hypoxanthine phosphoribosyltransferase: HPRT1, 119158056.
CDP => CMP. CDP + H2O <=> CMP + Orthophosphate (R00514, EC 3.6.1.5). Catalysed by apyrase: ENTPD3, ENTPD1, 119153605, 119154161.
UMP => Uridine. UMP + H2O <=> Uridine + Orthophosphate (R00963, EC 3.1.3.5). Catalysed by 5'-nucleotidase: NT5C1A, NT5M, 119150118, NT5C2, 119154909, NT5C.
Uridine => UMP. ATP + Uridine <=> ADP + UMP (R00964, EC 2.7.1.48). Catalysed by uridine kinase: 119150063, UCK1 (119153332), UCKL1 (119154580), UCK2 (119155619).
Uridine => UMP. GTP + Uridine <=> GDP + UMP (R00968, EC 2.7.1.48). Catalysed by uridine kinase: 119150063, UCK1, UCKL1, UCK2.
Uridine <=> Uracil. Uridine + Orthophosphate <=> Uracil + alpha-D-Ribose 1-phosphate (R01876, EC 2.4.2.3). Catalysed by uridine phosphorylase: UPP1 (119144824).
CMP => Cytidine. CMP + H2O <=> Cytidine + Orthophosphate (R00511, EC 3.1.3.5). Catalysed by 5'-nucleotidase: NT5C1A, NT5M, 119150118, NT5C2, 119154909, NT5C.
Cytidine => CMP. ATP + Cytidine <=> ADP + CMP (R00513, EC 2.7.1.48). Catalysed by uridine kinase: 119150063, UCK1, UCKL1, UCK2.
CMP <=> CDP. ATP + CMP <=> ADP + CDP (R00512, EC 2.7.4.14). Catalysed by UMP-CMP kinase: CMPK1.
Cytidine => CMP. GTP + Cytidine <=> GDP + CMP (R00517, EC 2.7.1.48). Catalysed by uridine kinase: 119150063, UCK1, UCKL1, UCK2.
dUMP => dUDP. ATP + dUMP <=> ADP + dUDP (R02098, EC 2.7.4.9). Catalysed by dTMP kinase: DTYMK.
dUMP => Deoxyuridine. dUMP + H2O <=> Deoxyuridine + Orthophosphate (R02102, EC 3.1.3.5, 3.1.3.89). Catalysed by 5'-nucleotidase: NT5C1A, NT5M, 119150118, NT5C2, 119154909, NT5C; 5'-deoxynucleotidase: HDDC2.
Deoxyuridine => dUMP. ATP + Deoxyuridine <=> ADP + dUMP (R02099, EC 2.7.1.21). Catalysed by thymidine kinase: TK1 (119154969), TK2 (119157800).
dCMP => Deoxycytidine. dCMP + H2O <=> Deoxycytidine + Orthophosphate (R01664, EC 3.1.3.5, 3.1.3.89). Catalysed by 5'-nucleotidase: NT5C1A, NT5M, 119150118, NT5C2, 119154909, NT5C; 5'-deoxynucleotidase: HDDC2.
Deoxycytidine => dCMP. ATP + Deoxycytidine <=> ADP + dCMP (R01666, EC 2.7.1.74). Catalysed by deoxycitidine/deoxyadenosine/deoxyguanosine kinase: DCK, 119152248.
dCMP <=> dCDP. ATP + dCMP <=> ADP + dCDP (R01665, EC 2.7.4.14). Catalysed by UMP-CMP kinase: CMPK1.
dTMP => Thymidine. dTMP + H2O <=> Thymidine + Orthophosphate (R01569, EC 3.1.3.5, 3.1.3.89). Catalysed by 5'-nucleotidase: NT5C1A, NT5M, 119150118, NT5C2, 119154909, NT5C; 5'-deoxynucleotidase: HDDC2.
Thymidine => dTMP. ATP + Thymidine <=> ADP + dTMP (R01567, EC 2.7.1.21). Catalysed by thymidine kinase: TK1, TK2.
dTDP => dTMP. dTDP + H2O <=> dTMP + Orthophosphate (R02092, EC 3.6.1.5). Catalysed by apyrase: ENTPD3, ENTPD1, 119153605, 119154161.
dTTP => dTDP. dTTP + H2O <=> dTDP + Orthophosphate (R02095, EC 3.6.1.5). Catalysed by apyrase: ENTPD3, ENTPD1, 119153605, 119154161.
dTTP => dTMP. dTTP + H2O <=> dTMP + Diphosphate (R11323, EC 3.6.1.9). Catalysed by ectonucleotide pyrophosphatase/phosphodiesterase family member 1/3: ENPP1 (119149703), ENPP3 (119149704).
Adenosine <=> AMP. ATP + Adenosine <=> ADP + AMP (R00185, EC 2.7.1.20). Catalysed by adenosine kinase: ADK (119153750).
Xanthine => Xanthosine 5'-phosphate. Xanthosine 5'-phosphate + Diphosphate <=> Xanthine + 5-Phospho-alpha-D-ribose 1-diphosphate (R02142, EC 2.4.2.8). Catalysed by hypoxanthine phosphoribosyltransferase: HPRT1, 119158056.
Xanthosine 5'-phosphate => Xanthosine. Xanthosine 5'-phosphate + H2O <=> Xanthosine + Orthophosphate (R02719, EC 3.1.3.5). Catalysed by 5'-nucleotidase: NT5C1A, NT5M, 119150118, NT5C2, 119154909, NT5C.
ATP => ADP. ATP + H2O <=> ADP + Orthophosphate (R00086, EC 3.6.1.5). Catalysed by apyrase: ENTPD3, ENTPD1, 119153605, 119154161.
ATP => AMP. ATP + H2O <=> AMP + Diphosphate (R00087, EC 3.6.1.9). Catalysed by ectonucleotide pyrophosphatase/phosphodiesterase family member 1/3: ENPP1, ENPP3.
GTP => GDP. GTP + H2O <=> GDP + Orthophosphate (R00335, EC 3.6.1.5). Catalysed by apyrase: ENTPD3, ENTPD1, 119153605, 119154161.
GTP => GMP. GTP + H2O <=> GMP + Diphosphate (R00426, EC 3.6.1.9). Catalysed by ectonucleotide pyrophosphatase/phosphodiesterase family member 1/3: ENPP1, ENPP3.
UTP => UDP. UTP + H2O <=> UDP + Orthophosphate (R00159, EC 3.6.1.5). Catalysed by apyrase: ENTPD3, ENTPD1, 119153605, 119154161.
UTP => UMP. UTP + H2O <=> UMP + Diphosphate (R00662, EC 3.6.1.9). Catalysed by ectonucleotide pyrophosphatase/phosphodiesterase family member 1/3: ENPP1, ENPP3.
CTP => CMP. CTP + H2O <=> CMP + Diphosphate (R00515, EC 3.6.1.9). Catalysed by ectonucleotide pyrophosphatase/phosphodiesterase family member 1/3: ENPP1, ENPP3.
CTP => CDP. CTP + H2O <=> CDP + Orthophosphate (R00569, EC 3.6.1.5). Catalysed by apyrase: ENTPD3, ENTPD1, 119153605, 119154161.
2'-Deoxyinosine 5'-phosphate => Deoxyinosine. 2'-Deoxyinosine 5'-phosphate + H2O <=> Deoxyinosine + Orthophosphate (R12958, EC 3.1.3.5, 3.1.3.89). Catalysed by 5'-nucleotidase: NT5C1A, NT5M, 119150118, NT5C2, 119154909, NT5C; 5'-deoxynucleotidase: HDDC2.
ITP => IDP. ITP + H2O <=> IDP + Orthophosphate (R00719, EC 3.6.1.5). Catalysed by apyrase: ENTPD3, ENTPD1, 119153605, 119154161.
IDP => IMP. IDP + H2O <=> IMP + Orthophosphate (R00961, EC 3.6.1.5, 3.6.1.6). Catalysed by apyrase: ENTPD3, ENTPD1, 119153605, 119154161; ectonucleoside triphosphate diphosphohydrolase 5/6: ENTPD5, ENTPD6; soluble calcium-activated nucleotidase 1: CANT1; ectonucleoside triphosphate diphosphohydrolase 4: ENTPD4.
dAMP <=> dADP. ATP + dAMP <=> ADP + dADP (R01547, EC 2.7.4.3). Catalysed by adenylate kinase: AK6.
dAMP => Deoxyadenosine. dAMP + H2O <=> Deoxyadenosine + Orthophosphate (R02088, EC 3.1.3.5, 3.1.3.89). Catalysed by 5'-nucleotidase: NT5C1A, NT5M, 119150118, NT5C2, 119154909, NT5C; 5'-deoxynucleotidase: HDDC2.
Deoxyadenosine => dAMP. ATP + Deoxyadenosine <=> ADP + dAMP (R02089, EC 2.7.1.76). Catalysed by deoxycitidine/deoxyadenosine/deoxyguanosine kinase: DCK, 119152248.
Deoxyadenosine => Deoxyinosine. Deoxyadenosine + H2O <=> Deoxyinosine + Ammonia (R02556, EC 3.5.4.4). Catalysed by adenosine deaminase: ADA.

Modules complete in this genome
Adenine ribonucleotide biosynthesis, IMP => ADP,ATP (M00049)
